Gut microbiome atlas model msp_0209: Fatty acid biosynthesis
Organism: Enterobacter roggenkampii (metagenomic species pangenome msp_0209)
48 reactions.
The model file names no subsystems; reactions are grouped by the subsystem or pathway that their identifiers have in BiGG, VMH, KEGG or MetaCyc, so a group may be only a fragment of its pathway.

- ATP + Acetyl-CoA + H2CO3 <=> ADP + Phosphate + H+ + Malonyl-CoA in the cytosol. Acetyl-CoA:carbon-dioxide ligase (ADP-forming) (EC 6.4.1.2), no gene assigned.
- Malonyl-CoA + ACP <=> CoA + Malonyl-acyl-carrierprotein- in the cytosol. malonyl-ACP:[acyl-carrier-protein] transferase (EC 2.3.1.0, 2.3.1.39, 2.3.1.85, 2.3.1.86), no gene assigned.
- H+ + Octanoyl-ACP + Malonyl-acyl-carrierprotein- => CO2 + 3-oxodecanoyl-acp + ACP in the cytosol. Octanoyl-[acyl-carrier protein]:malonyl-[acyl-carrier-protein] (EC 2.3.1.41, 2.3.1.85, 2.3.1.86, 2.3.1.179, 2.3.1.180), no gene assigned.
- NADPH + H+ + 3-oxodecanoyl-acp => NADP + (R)-3-Hydroxydecanoyl-[acyl-carrier protein] in the cytosol. (3R)-3-Hydroxydecanoyl-[acyl-carrier-protein]:NADP+ oxidoreductase (EC 1.1.1.100, 2.3.1.85, 2.3.1.86), no gene assigned.
- (R)-3-Hydroxydecanoyl-[acyl-carrier protein] <=> H2O + (2E)-Decenoyl-[acp] in the cytosol. (3R)-3-Hydroxybutanoyl-[acyl-carrier-protein] hydro-lyase (EC 2.3.1.85, 2.3.1.86, 4.2.1.58, 4.2.1.60, 4.2.1.61), no gene assigned.
- NADH + H+ + (2E)-Decenoyl-[acp] => NAD + Decanoyl-ACP in the cytosol. Decanoyl-[acyl-carrier protein]:malonyl-CoA (EC 1.3.1.9, 2.3.1.86), no gene assigned.
- H+ + Decanoyl-ACP + Malonyl-acyl-carrierprotein- => CO2 + 3-oxododecanoyl-acp + ACP in the cytosol. Decanoyl-[acyl-carrier protein]:malonyl-[acyl-carrier-protein] (EC 2.3.1.41, 2.3.1.85, 2.3.1.86, 2.3.1.179, 2.3.1.180), no gene assigned.
- NADPH + H+ + 3-oxododecanoyl-acp => NADP + D-3-Hydroxydodecanoyl-[acp] in the cytosol. (3R)-3-Hydroxydodecanoyl-[acyl-carrier-protein]:NADP+ oxidoreductase (EC 1.1.1.100, 2.3.1.85, 2.3.1.86), no gene assigned.
- D-3-Hydroxydodecanoyl-[acp] <=> H2O + (2E)-Dodecenoyl-[acp] in the cytosol. (3R)-3-Hydroxybutanoyl-[acyl-carrier-protein] hydro-lyase (EC 2.3.1.85, 2.3.1.86, 4.2.1.58, 4.2.1.60, 4.2.1.61), no gene assigned.
- NADH + H+ + (2E)-Dodecenoyl-[acp] => NAD + Dodecanoyl-ACP in the cytosol. Dodecanoyl-[acyl-carrier protein]:malonyl-CoA (EC 1.3.1.9, 2.3.1.86), no gene assigned.
- H+ + Dodecanoyl-ACP + Malonyl-acyl-carrierprotein- => CO2 + 3-oxotetradecanoyl-acp + ACP in the cytosol. dodecanoyl-[acyl-carrier-protein]:malonyl-[acyl-carrier-protein] (EC 2.3.1.41, 2.3.1.85, 2.3.1.86, 2.3.1.179, 2.3.1.180), no gene assigned.
- NADPH + H+ + 3-oxotetradecanoyl-acp => NADP + HMA in the cytosol. (3R)-3-Hydroxytetradecanoyl-[acyl-carrier-protein]:NADP+ (EC 1.1.1.100, 2.3.1.85, 2.3.1.86), no gene assigned.
- HMA <=> H2O + (2E)-Tetradecenoyl-[acp] in the cytosol. (3R)-3-Hydroxypalmitoyl-[acyl-carrier-protein] hydro-lyase (EC 2.3.1.85, 2.3.1.86, 4.2.1.61), no gene assigned.
- NADH + H+ + (2E)-Tetradecenoyl-[acp] => NAD + Myristoyl-ACP in the cytosol. Tetradecanoyl-[acyl-carrier protein]:malonyl-CoA (EC 1.3.1.9, 2.3.1.86), no gene assigned.
- H+ + Myristoyl-ACP + Malonyl-acyl-carrierprotein- => CO2 + 3-oxohexadecanoyl-acp + ACP in the cytosol. Tetradecanoyl-[acyl-carrier protein]:malonyl-[acyl-carrier-protein] (EC 2.3.1.41, 2.3.1.85, 2.3.1.86, 2.3.1.179, 2.3.1.180), no gene assigned.
- NADPH + H+ + 3-oxohexadecanoyl-acp => NADP + R-3-hydroxypalmitoyl-acyl-carrierprotein- in the cytosol. (3R)-3-Hydroxypalmitoyl-[acyl-carrier-protein]:NADP+ oxidoreductase (EC 1.1.1.100, 2.3.1.85, 2.3.1.86), no gene assigned.
- R-3-hydroxypalmitoyl-acyl-carrierprotein- <=> H2O + (2E)-Hexadecenoyl-[acp] in the cytosol. (3R)-3-Hydroxypalmitoyl-[acyl-carrier-protein] hydro-lyase (EC 2.3.1.85, 2.3.1.86, 4.2.1.61), no gene assigned.
- NADH + H+ + (2E)-Hexadecenoyl-[acp] => NAD + hexadecanoyl-acp in the cytosol. Hexadecanoyl-[acyl-carrier protein]:malonyl-CoA (EC 1.3.1.9, 2.3.1.86), no gene assigned.
- H2O + hexadecanoyl-acp => H+ + Palmitate + ACP in the cytosol. Oleoyl-[acyl-carrier-protein] hydrolase (EC 2.3.1.85, 3.1.2.14), no gene assigned.
- ATP + CoA + H+ + Palmitate => PPi + AMP + Palmitoyl-CoA in the cytosol. Palmitate:CoA ligase (AMP-forming) (EC 6.2.1.3), no gene assigned.
- NADPH + H+ + (2E)-Hexadecenoyl-[acp] => NADP + hexadecanoyl-acp in the cytosol. Hexadecanoyl-[acyl-carrier protein:malonyl-CoA (EC 1.3.1.10, 2.3.1.85), no gene assigned.
- H2O + Myristoyl-ACP => H+ + Myristic acid + ACP in the cytosol. fatty-acyl-ACP hydrolase (EC 3.1.2.14), no gene assigned.
- NADPH + H+ + (2E)-Tetradecenoyl-[acp] => NADP + Myristoyl-ACP in the cytosol. Tetradecanoyl-[acyl-carrier protein]:malonyl-CoA (EC 1.3.1.10, 2.3.1.85), no gene assigned.
- H2O + Dodecanoyl-ACP => H+ + ddca + ACP in the cytosol. Dodecanoyl-[acyl-carrier-protein] hydrolase (EC 3.1.2.21, 3.1.2.14), no gene assigned.
- NADPH + H+ + (2E)-Dodecenoyl-[acp] => NADP + Dodecanoyl-ACP in the cytosol. Dodecanoyl-[acyl-carrier protein]: malonyl-CoA (EC 1.3.1.10, 2.3.1.85), no gene assigned.
- H2O + Decanoyl-ACP => H+ + Decanoate + ACP in the cytosol. fatty-acyl-ACP hydrolase (EC 3.1.2.14, 3.1.2.-), no gene assigned.
- NADPH + H+ + (2E)-Decenoyl-[acp] => NADP + Decanoyl-ACP in the cytosol. Decanoyl-[acyl-carrier protein]:malonyl-CoA (EC 1.3.1.10, 2.3.1.85), no gene assigned.
- H+ + Butyryl-ACP + Malonyl-acyl-carrierprotein- => CO2 + 3-Oxohexanoyl-[acp] + ACP in the cytosol. butyryl-[acyl-carrier protein]:malonyl-[acyl-carrier-protein] (EC 2.3.1.41, 2.3.1.85, 2.3.1.86, 2.3.1.179, 2.3.1.180), no gene assigned.
- NADPH + H+ + 3-Oxohexanoyl-[acp] => NADP + D-3-Hydroxyhexanoyl-[acp] in the cytosol. (3R)-3-Hydroxyhexanoyl-[acyl-carrier-protein]:NADP+ oxidoreductase (EC 1.1.1.100, 2.3.1.85, 2.3.1.86), no gene assigned.
- D-3-Hydroxyhexanoyl-[acp] <=> H2O + (2E)-Hexenoyl-[acp] in the cytosol. (3R)-3-Hydroxybutanoyl-[acyl-carrier-protein] hydro-lyase (EC 2.3.1.85, 2.3.1.86, 4.2.1.58), no gene assigned.
- NADH + H+ + (2E)-Hexenoyl-[acp] => NAD + Hexanoyl-ACP in the cytosol. Hexanoyl-[acyl-carrier protein]:malonyl-CoA (EC 1.3.1.9, 2.3.1.86), no gene assigned.
- H+ + Hexanoyl-ACP + Malonyl-acyl-carrierprotein- => CO2 + 3-oxooctanoyl-acp + ACP in the cytosol. hexanoyl-[acyl-carrier protein]:malonyl-[acyl-carrier-protein] (EC 2.3.1.41, 2.3.1.85, 2.3.1.86, 2.3.1.179, 2.3.1.180), no gene assigned.
- NADPH + H+ + 3-oxooctanoyl-acp => NADP + (R)-3-Hydroxyoctanoyl-[acyl-carrier protein] in the cytosol. (3R)-3-Hydroxyoctanoyl-[acyl-carrier-protein]:NADP+ oxidoreductase (EC 1.1.1.100, 2.3.1.85, 2.3.1.86), no gene assigned.
- (R)-3-Hydroxyoctanoyl-[acyl-carrier protein] <=> H2O + (2E)-Octenoyl-[acp] in the cytosol. (3R)-3-Hydroxybutanoyl-[acyl-carrier-protein] hydro-lyase (EC 2.3.1.85, 2.3.1.86, 4.2.1.58, 4.2.1.59, 4.2.1.61), no gene assigned.
- NADH + H+ + (2E)-Octenoyl-[acp] => NAD + Octanoyl-ACP in the cytosol. Octanoyl-[acyl-carrier protein]:malonyl-CoA (EC 1.3.1.9, 2.3.1.86), no gene assigned.
- H2O + Octanoyl-ACP => H+ + octanoate + ACP in the cytosol. fatty-acyl-ACP hydrolase (EC 3.1.2.14, 3.1.2.-), no gene assigned.
- NADPH + H+ + (2E)-Octenoyl-[acp] => NADP + Octanoyl-ACP in the cytosol. Octanoyl-[acyl-carrier protein]:malonyl-CoA (EC 1.3.1.10, 2.3.1.85), no gene assigned.
- NADPH + H+ + (2E)-Hexenoyl-[acp] => NADP + Hexanoyl-ACP in the cytosol. Hexanoyl-[acyl-carrier protein]:oxoacyl- and enoyl-reducing and (EC 1.3.1.10, 2.3.1.85), no gene assigned.
- H+ + Malonyl-acyl-carrierprotein- + Acetyl-ACP => CO2 + Acetoacetyl-ACP + ACP in the cytosol. Acyl-[acyl-carrier-protein]:malonyl-[acyl-carrier-protein] (EC 2.3.1.41, 2.3.1.85, 2.3.1.86, 2.3.1.179, 2.3.1.180), no gene assigned.
- NADP + (R)-3-Hydroxybutanoyl-[acyl-carrier protein] <=> NADPH + H+ + Acetoacetyl-ACP in the cytosol. (3R)-3-Hydroxybutanoyl-[acyl-carrier protein]:NADP+ oxidoreductase (EC 1.1.1.100, 2.3.1.85, 2.3.1.86), no gene assigned.
- (R)-3-Hydroxybutanoyl-[acyl-carrier protein] <=> H2O + But-2-enoyl-[acyl-carrier protein] in the cytosol. (3R)-3-Hydroxybutanoyl-[acyl-carrier-protein] hydro-lyase (EC 4.2.1.58), no gene assigned.
- NADH + H+ + But-2-enoyl-[acyl-carrier protein] => NAD + Butyryl-ACP in the cytosol. Butyryl-[acyl-carrier protein]:malonyl-CoA (EC 1.3.1.9, 2.3.1.86), no gene assigned.
- NADPH + H+ + But-2-enoyl-[acyl-carrier protein] => NADP + Butyryl-ACP in the cytosol. Butyryl-[acyl-carrier protein]:malonyl-CoA (EC 1.3.1.10), no gene assigned.
- H2O + Octadecenoyl-ACP => H+ + Oleate + ACP in the cytosol. Oleoyl-[acyl-carrier-protein] hydrolase (EC 3.1.2.14), no gene assigned.
- NADPH + H+ + 3-Oxostearoyl-[acp] => NADP + 3-Hydroxystearoyl-[acp] in the cytosol. 3oxoacyl-acp reductase (c18:0) (EC 1.1.1.100), no gene assigned.
- H2O + (2E)-Octadecenoyl-[acp] => 3-Hydroxystearoyl-[acp] in the cytosol. 3hydroxyacyl-acp dehydratase (c18:0) (EC 4.2.1.-), no gene assigned.
- NADH + H+ + (2E)-Octadecenoyl-[acp] => NAD + Stearoyl-[acyl-carrier protein] in the cytosol. rxn07579 (EC 1.3.1.-), no gene assigned.
- H2O + Octadecanoyl-ACP => H+ + ocdca + ACP in the cytosol. fatty-acyl-ACP hydrolase (EC 3.1.2.14), no gene assigned.